Model Exported from COBRA Toolbox (emilpaulitz/PCM): terpenoid backbone biosynthesis, MEP/DOXP pathway
Organism: Arabidopsis thaliana
6 reactions and 7 genes.

reaction | equation | compartment | EC | gene rule | PMID
DXPRI_h: 1-deoxy-D-xylulose-5-phosphate_isomeroreductase | NADP+ + 2-C-Methyl-D-erythritol_4-phosphate <=> NADPH + H+, proton + 1-Deoxy-D-xylulose_5-phosphate | chloroplast | 1.1.1.267 | - | -
DXS_h: 1-deoxy-D-xylulose-5-phosphate_synthase | Pyruvate + H+, proton + Glyceraldehyde 3-phosphate => CO2, carbon dioxide + 1-Deoxy-D-xylulose_5-phosphate | chloroplast | 2.2.1.7 | LOC116254673 or LOC116261545 or lcl_NC_045142.1_prot_XP_031486070.1_1599 | -
MEPCT_h: 2-C-methyl-D-erythritol 4-phosphate cytidylyltransferase | Cytidine triphosphate + H+, proton + 2-C-Methyl-D-erythritol_4-phosphate <=> Diphosphate, Pyrophosphate + 4-Cytidine_5-diphospho-2-C-methyl-D-erythritol | chloroplast | 2.7.7.60 | - | -
CDPMEK_h: CDP-ME_kinase | Adenosine 5-triphosphate + 4-Cytidine_5-diphospho-2-C-methyl-D-erythritol => Adenosine 5-diphosphate + H+, proton + 2-Phospho-4-cytidine_5-diphospho-2-C-methyl-D-erythritol | chloroplast | 2.7.1.148 | LOC116261511 | -
HMEPS_h: (E)-4-hydroxy-3-methylbut-2-enyl-diphosphate synthase | H+, proton + 2 Reduced ferredoxin + 2-C-Methyl-D-erythritol 2 4-cyclodiphosphate => H2O, water + 2 Oxidized ferredoxin + [PR0101] 1-Hydroxy-2-methyl-2-butenyl_4-diphosphate | chloroplast | 1.17.7.1 | LOC116265534 or lcl_NC_045149.1_prot_XP_031502065.1_1047 or lcl_NC_045149.1_prot_XP_031502066.1_1048 | -
DMAT_h: dimethylallyltranstransferase_d0 | [PR0101] Isopentenyl_diphosphate + Dimethylallyl_diphosphate => Diphosphate, Pyrophosphate + Geranyl_diphosphate | chloroplast | 2.5.1.1 | - | -